One subsystem of 888061.5 (emmamglass/ProbioticsAndWomensHealth), a genome-scale metabolic model of Desulfomicrobium orale DSM 12838: 9 reactions and 9 genes.
The model file names no subsystems; reactions are grouped by the subsystem or pathway that their identifiers have in BiGG, VMH, KEGG or MetaCyc, so a group may be only a fragment of its pathway.
The model names genes by KEGG entries, such as bmet:BMMGA3_07545. These are probably homologs, not this organism's own genes.

- 4-Methyl-5--2-hydroxyethyl-thiazole + ATP ⇌ 4-Methyl-5--2-phosphoethyl-thiazole + ADP + H+ in the cytosol. Hydroxyethylthiazole Kinase (EC 2.7.1.50), encoded by bmet:BMMGA3_07545 or doa:AXF15_07030.
- 4-Amino-2-methyl-5-diphosphomethylpyrimidine + H+ + 4-Methyl-5--2-phosphoethyl-thiazole ⇌ Thiamine phosphate + PPi in the cytosol. Tmp-Ppase (EC 2.5.1.3), encoded by pbk:Back11_63430 or doa:AXF15_10045.
- H2O + Thiamine phosphate → Thiamin + Phosphate + H+ in the cytosol. Rxnqt-4191.D (EC 3.1.3.-, 3.1.3.100, 3.1.3.2), encoded by psuu:Psuf_007680.
- ATP + Thiamin ⇌ AMP + TPP + H+ in the cytosol. Thiamine Pyrophosphokinase (EC 2.7.6.2), encoded by doa:AXF15_06740.
- H2O + TPP ⇌ Phosphate + H+ + Thiamine phosphate in the cytosol. Thiamin Diphosphate Phosphohydrolase (EC 3.6.1.15), encoded by psuu:Psuf_007680.
- ATP + Thiamine phosphate → ADP + TPP in the cytosol. ATP:thiamin-phosphate phosphotransferase (EC 2.7.4.16), encoded by dca:Desca_0461.
- Toxopyrimidine + ATP ⇌ ADP + H+ + 4-Amino-5-phosphomethyl-2-methylpyrimidine in the cytosol. Hydroxymethylpyrimidine Kinase (Phosphorylating) (EC 2.7.1.49), encoded by doa:AXF15_07025.
- 4-Amino-5-phosphomethyl-2-methylpyrimidine + ATP ⇌ ADP + 4-Amino-2-methyl-5-diphosphomethylpyrimidine in the cytosol. Hydroxymethylpyrimidine Phosphokinase (EC 2.7.4.7), encoded by doa:AXF15_07025.
- Pyruvate + H+ + Glyceraldehyde3-phosphate → 1-deoxy-D-xylulose5-phosphate + CO2 in the cytosol. 1-Deoxy-D-Xylulose-5-Phosphate Synthase (EC 2.2.1.7), encoded by doa:AXF15_10090.

Subsystem: Thiamine metabolism